One subsystem of AGORA2 Acinetobacter baumannii IS 58, a genome-scale metabolic model of Acinetobacter baumannii IS 58, version 2.01: 131 reactions and 28 genes (part 2 of 2).

- 6-methyl-octanoyl-ACP + proton + Malonyl-[acyl-carrier protein] → 8-methyl-3-oxo-decanoyl-ACP + acyl carrier protein + Carbon dioxide in the cytosol. 6-methyl-octanoyl-ACPmalonyl-[acyl-carrier-protein] C-acyltransferase (decarboxylating) (EC 2.3.1.41), encoded by ACINIS58_RS19055 and unknown gene.
- 8-methyl-3-oxo-decanoyl-ACP + proton + Nicotinamide adenine dinucleotide phosphate - reduced ⇌ 8-methyl-3-hydroxy-decanoyl-ACP + Nicotinamide adenine dinucleotide phosphate in the cytosol. 8-methyl-3-oxo-decanoyl-ACPNADP+ oxidoreductase (EC 1.1.1.100), encoded by ACINIS58_RS13765 or ACINIS58_RS17410 or ACINIS58_RS10670 or ACINIS58_RS11580 or ACINIS58_RS17345 or ACINIS58_RS12995.
- 8-methyl-3-hydroxy-decanoyl-ACP → 8-methyl-trans-dec-2-enoyl-ACP + Water in the cytosol. 8-methyl-3-hydroxy-decanoyl-ACP hydro-lyase (EC 4.2.1.59), no gene assigned.
- 8-methyl-trans-dec-2-enoyl-ACP + proton + Nicotinamide adenine dinucleotide - reduced → 8-methyl-decanoyl-ACP + Nicotinamide adenine dinucleotide in the cytosol. 8-methyl-trans-dec-2-enoyl-ACPNAD+ oxidoreductase (A-specific) (EC 1.3.1.9), encoded by ACINIS58_RS07270.
- 8-methyl-decanoyl-ACP + proton + Malonyl-[acyl-carrier protein] → 10-methyl-3-oxo-dodecanoyl-ACP + acyl carrier protein + Carbon dioxide in the cytosol. 8-methyl-decanoyl-ACPmalonyl-[acyl-carrier-protein] C-acyltransferase (decarboxylating) (EC 2.3.1.41), encoded by ACINIS58_RS19055 and unknown gene.
- 10-methyl-3-oxo-dodecanoyl-ACP + proton + Nicotinamide adenine dinucleotide phosphate - reduced ⇌ 10-methyl-3-hydroxy-dodecanoyl-ACP + Nicotinamide adenine dinucleotide phosphate in the cytosol. 10-methyl-3-oxo-dodecanoyl-ACPNADP+ oxidoreductase (EC 1.1.1.100), encoded by ACINIS58_RS13765 or ACINIS58_RS17410 or ACINIS58_RS11580 or ACINIS58_RS10670 or ACINIS58_RS12995 or ACINIS58_RS17345.
- 10-methyl-3-hydroxy-dodecanoyl-ACP → 10-methyl-trans-dodec-2-enoyl-ACP + Water in the cytosol. 10-methyl-3-hydroxy-dodecanoyl-ACP hydro-lyase (EC 4.2.1.59), no gene assigned.
- 10-methyl-trans-dodec-2-enoyl-ACP + proton + Nicotinamide adenine dinucleotide - reduced → 10-methyl-dodecanoyl-ACP + Nicotinamide adenine dinucleotide in the cytosol. 10-methyl-trans-dodec-2-enoyl-ACPNAD+ oxidoreductase (A-specific) (EC 1.3.1.9), encoded by ACINIS58_RS07270.
- 4-methyl-pentanoyl-ACP + proton + Malonyl-[acyl-carrier protein] → 6-methyl-3-oxo-heptanoyl-ACP + acyl carrier protein + Carbon dioxide in the cytosol. 4-methyl-pentanoyl-ACPmalonyl-[acyl-carrier-protein] C-acyltransferase (decarboxylating) (EC 2.3.1.41), encoded by ACINIS58_RS19055 and unknown gene.
- 6-methyl-3-oxo-heptanoyl-ACP + proton + Nicotinamide adenine dinucleotide phosphate - reduced ⇌ 6-methyl-3-hydroxy-heptanoyl-ACP + Nicotinamide adenine dinucleotide phosphate in the cytosol. 6-methyl-3-oxo-heptanoyl-ACPNADP+ oxidoreductase (EC 1.1.1.100), encoded by ACINIS58_RS17410 or ACINIS58_RS11580 or ACINIS58_RS10670 or ACINIS58_RS12995 or ACINIS58_RS17345 or ACINIS58_RS13765.
- Butyryl-ACP (n-C4:0ACP) + proton + Malonyl-[acyl-carrier protein] → 3-Oxohexanoyl-[acyl-carrier protein] + acyl carrier protein + Carbon dioxide in the cytosol. 3-oxoacyl-[acyl-carrier-protein] synthase (n-C6:0) (EC 2.3.1.41), encoded by (ACINIS58_RS19055 and unknown gene) or ACINIS58_RS13200.
- 3-Oxohexanoyl-[acyl-carrier protein] + proton + Nicotinamide adenine dinucleotide phosphate - reduced ⇌ (R)-3-Hydroxyhexanoyl-[acyl-carrier protein] + Nicotinamide adenine dinucleotide phosphate in the cytosol. 3-oxoacyl-[acyl-carrier-protein] reductase (n-C6:0) (EC 1.1.1.100), encoded by ACINIS58_RS13765 or ACINIS58_RS17345 or ACINIS58_RS12995 or ACINIS58_RS17410 or ACINIS58_RS10670 or ACINIS58_RS11580.
- (R)-3-Hydroxyhexanoyl-[acyl-carrier protein] → Water + trans-Hex-2-enoyl-[acyl-carrier protein] in the cytosol. 3-hydroxyacyl-[acyl-carrier-protein] dehydratase (n-C6:0) (EC 4.2.1.59), no gene assigned.
- proton + Nicotinamide adenine dinucleotide - reduced + trans-Hex-2-enoyl-[acyl-carrier protein] → Hexanoyl-ACP (n-C6:0ACP) + Nicotinamide adenine dinucleotide in the cytosol. enoyl-[acyl-carrier-protein] reductase (NADH) (n-C6:0) (EC 1.3.1.9), encoded by ACINIS58_RS07270.
- proton + Hexanoyl-ACP (n-C6:0ACP) + Malonyl-[acyl-carrier protein] → 3-Oxooctanoyl-[acyl-carrier protein] + acyl carrier protein + Carbon dioxide in the cytosol. 3-oxoacyl-[acyl-carrier-protein] synthase (n-C8:0) (EC 2.3.1.41), encoded by (unknown gene and ACINIS58_RS19055) or ACINIS58_RS13200.
- 3-Oxooctanoyl-[acyl-carrier protein] + proton + Nicotinamide adenine dinucleotide phosphate - reduced ⇌ (R)-3-Hydroxyoctanoyl-[acyl-carrier protein] + Nicotinamide adenine dinucleotide phosphate in the cytosol. 3-oxoacyl-[acyl-carrier-protein] reductase (n-C8:0) (EC 1.1.1.100), encoded by ACINIS58_RS13765 or ACINIS58_RS17345 or ACINIS58_RS12995 or ACINIS58_RS17410 or ACINIS58_RS11580 or ACINIS58_RS10670.
- (R)-3-Hydroxyoctanoyl-[acyl-carrier protein] → Water + trans-Oct-2-enoyl-[acyl-carrier protein] in the cytosol. 3-hydroxyacyl-[acyl-carrier-protein] dehydratase (n-C8:0) (EC 4.2.1.59), no gene assigned.
- proton + Nicotinamide adenine dinucleotide - reduced + trans-Oct-2-enoyl-[acyl-carrier protein] → Nicotinamide adenine dinucleotide + Octanoyl-ACP (n-C8:0ACP) in the cytosol. enoyl-[acyl-carrier-protein] reductase (NADH) (n-C8:0) (EC 1.3.1.9), encoded by ACINIS58_RS07270.
- 6-methyl-heptanoyl-ACP + proton + Malonyl-[acyl-carrier protein] → 8-methyl-3-oxo-nonanoyl-ACP + acyl carrier protein + Carbon dioxide in the cytosol. 6-methyl-heptanoyl-ACPmalonyl-[acyl-carrier-protein] C-acyltransferase (decarboxylating) (EC 2.3.1.41), encoded by ACINIS58_RS19055 and unknown gene.
- 8-methyl-3-oxo-nonanoyl-ACP + proton + Nicotinamide adenine dinucleotide phosphate - reduced ⇌ 8-methyl-3-hydroxy-nonanoyl-ACP + Nicotinamide adenine dinucleotide phosphate in the cytosol. 8-methyl-3-oxo-nonanoyl-ACPNADP+ oxidoreductase (EC 1.1.1.100), encoded by ACINIS58_RS10670 or ACINIS58_RS17410 or ACINIS58_RS11580 or ACINIS58_RS12995 or ACINIS58_RS17345 or ACINIS58_RS13765.
- 8-methyl-nonanoyl-ACP + proton + Malonyl-[acyl-carrier protein] → 10-methyl-3-oxo-undecanoyl-ACP + acyl carrier protein + Carbon dioxide in the cytosol. 8-methyl-nonanoyl-ACPmalonyl-[acyl-carrier-protein] C-acyltransferase (decarboxylating) (EC 2.3.1.41), encoded by ACINIS58_RS19055 and unknown gene.
- 10-methyl-3-oxo-undecanoyl-ACP + proton + Nicotinamide adenine dinucleotide phosphate - reduced ⇌ 10-methyl-3-hydroxy-undecanoyl-ACP + Nicotinamide adenine dinucleotide phosphate in the cytosol. 10-methyl-3-oxo-undecanoyl-ACPNADP+ oxidoreductase (EC 1.1.1.100), encoded by ACINIS58_RS13765 or ACINIS58_RS17410 or ACINIS58_RS11580 or ACINIS58_RS10670 or ACINIS58_RS17345 or ACINIS58_RS12995.
- Acetyl-ACP + proton + Malonyl-[acyl-carrier protein] → acyl carrier protein + Acetoacetyl-ACP + Carbon dioxide in the cytosol. beta-ketoacyl-ACP synthase (EC 2.3.1.41), encoded by (ACINIS58_RS19055 and unknown gene) or ACINIS58_RS13200.
- Acetoacetyl-ACP + proton + Nicotinamide adenine dinucleotide phosphate - reduced ⇌ (3R)-3-Hydroxyacyl-[acyl-carrier protein] + Nicotinamide adenine dinucleotide phosphate in the cytosol. 3-oxoacyl-[acyl-carrier-protein] reductase (n-C4:0) (EC 1.1.1.100), encoded by ACINIS58_RS13765 or ACINIS58_RS11580 or ACINIS58_RS17410 or ACINIS58_RS10670 or ACINIS58_RS17345 or ACINIS58_RS12995.
- (3R)-3-Hydroxyacyl-[acyl-carrier protein] → But-2-enoyl-[acyl-carrier protein] + Water in the cytosol. 3-hydroxyacyl-[acyl-carrier-protein] dehydratase (n-C4:0) (EC 4.2.1.59), no gene assigned.
- But-2-enoyl-[acyl-carrier protein] + proton + Nicotinamide adenine dinucleotide - reduced → Butyryl-ACP (n-C4:0ACP) + Nicotinamide adenine dinucleotide in the cytosol. enoyl-[acyl-carrier-protein] reductase (NADH) (n-C4:0) (EC 1.3.1.9), encoded by ACINIS58_RS07270.
- 12-methyl-trans-tridec-2-enoyl-ACP + proton + Nicotinamide adenine dinucleotide - reduced → 12-methyl-tridecanoyl-ACP + Nicotinamide adenine dinucleotide in the cytosol. 12-methyl-trans-tridec-2-enoyl-ACPNAD+ oxidoreductase (A-specific) (EC 1.3.1.9), encoded by ACINIS58_RS07270.
- 14-methyl-trans-pentadec-2-enoyl-ACP + proton + Nicotinamide adenine dinucleotide - reduced → 14-methyl-pentadecanoyl-ACP + Nicotinamide adenine dinucleotide in the cytosol. 14-methyl-trans-pentadec-2-enoyl-ACPNAD+ oxidoreductase (A-specific) (EC 1.3.1.9), encoded by ACINIS58_RS07270.
- proton + Nicotinamide adenine dinucleotide - reduced + trans-Hexadec-2-enoyl-[acyl-carrier protein] → Nicotinamide adenine dinucleotide + Palmitoyl-ACP (n-C16:0ACP) in the cytosol. enoyl-[acyl-carrier-protein] reductase (NADH) (n-C16:0) (EC 1.3.1.9), encoded by ACINIS58_RS07270.
- 4-methyl-trans-pent-2-enoyl-ACP + proton + Nicotinamide adenine dinucleotide - reduced → 4-methyl-pentanoyl-ACP + Nicotinamide adenine dinucleotide in the cytosol. 4-methyl-trans-pent-2-enoyl-ACPNAD+ oxidoreductase (A-specific) (EC 1.3.1.9), encoded by ACINIS58_RS07270.
- 6-methyl-trans-hept-2-enoyl-ACP + proton + Nicotinamide adenine dinucleotide - reduced → 6-methyl-heptanoyl-ACP + Nicotinamide adenine dinucleotide in the cytosol. 6-methyl-trans-hept-2-enoyl-ACPNAD+ oxidoreductase (A-specific) (EC 1.3.1.9), encoded by ACINIS58_RS07270.
- 8-methyl-trans-non-2-enoyl-ACP + proton + Nicotinamide adenine dinucleotide - reduced → 8-methyl-nonanoyl-ACP + Nicotinamide adenine dinucleotide in the cytosol. 8-methyl-trans-non-2-enoyl-ACPNAD+ oxidoreductase (A-specific) (EC 1.3.1.9), encoded by ACINIS58_RS07270.
- 2-Methylprop-2-enoyl-CoA + Water → (S)-3-Hydroxyisobutyryl-CoA in the cytosol. 3-hydroxyacyl-CoA dehydratase (3-hydroxyisobutyryl-CoA) (EC 4.2.1.17), encoded by ACINIS58_RS06250 or ACINIS58_RS19830 or ACINIS58_RS22585 or ACINIS58_RS21260 or ACINIS58_RS17280 or ACINIS58_RS20605.
- 2-methylcrotonoyl-CoA(4-) + Water ⇌ (2S,3S)-3-hydroxy-2-methylbutanoyl-CoA(4-) in the cytosol. 2-Methylprop-2-enoyl-CoA (2-Methylbut-2-enoyl-CoA) (EC 4.2.1.17), encoded by (ACINIS58_RS17280 or ACINIS58_RS22585 or ACINIS58_RS21260 or ACINIS58_RS20605 or ACINIS58_RS06250 or ACINIS58_RS19830) or ACINIS58_RS23030.
- (2S,3S)-3-hydroxy-2-methylbutanoyl-CoA(4-) + Nicotinamide adenine dinucleotide ⇌ 2-methylacetoacetyl-CoA(4-) + proton + Nicotinamide adenine dinucleotide - reduced in the cytosol. 3-hydroxyacyl-CoA dehydrogenase (2-Methylacetoacetyl-CoA) (EC 1.1.1.35), encoded by ACINIS58_RS23030 and (ACINIS58_RS23030 or ACINIS58_RS18635 or ACINIS58_RS21235 or ACINIS58_RS11130 or ACINIS58_RS06250).
- ATP + Coenzyme A + tetradecanoate (n-C14:0) → AMP + Diphosphate + Tetradecanoyl-CoA (n-C14:0CoA) in the cytosol. Fatty-Acid- Coenzyme A Ligase (Tetradecanoate) (EC 6.2.1.3), encoded by ACINIS58_RS21135 or ACINIS58_RS06710 or ACINIS58_RS13365.
- ATP + Coenzyme A + Hexadecanoate (n-C16:0) → AMP + Palmitoyl-CoA (n-C16:0CoA) + Diphosphate in the cytosol. C160 Fatty Acid Activation (EC 6.2.1.3), encoded by ACINIS58_RS13365 or ACINIS58_RS06710 or ACINIS58_RS21135.
- ATP + Coenzyme A + Hexadecenoate (n-C16:1) ⇌ AMP + Hexadecenoyl-CoA (n-C16:1CoA) + Diphosphate in the cytosol. Fatty-Acid- Coenzyme A Ligase (Hexadecenoate), encoded by ACINIS58_RS13365 or ACINIS58_RS21135 or ACINIS58_RS06710.
- ATP + Coenzyme A + octadecanoate (n-C18:0) → AMP + Diphosphate + Stearoyl-CoA (n-C18:0CoA) in the cytosol. C180 Fatty Acid Activation (EC 6.2.1.3), encoded by ACINIS58_RS13365 or ACINIS58_RS06710 or ACINIS58_RS21135.
- ATP + Coenzyme A + octadecenoate (n-C18:1) → AMP + Octadecenoyl-CoA (n-C18:1CoA) + Diphosphate in the cytosol. C181 Fatty Acid Activation (EC 6.2.1.3), encoded by ACINIS58_RS13365 or ACINIS58_RS06710 or ACINIS58_RS21135.
- ATP + Coenzyme A + Fatty acid (Anteiso-C15:0) ⇌ fa4coa,Anteiso-C15:0 CoA Anteisopentadecanoyl-CoA + AMP + Diphosphate in the cytosol. fatty-acid--CoA ligase (ANTEISO15) (EC 6.2.1.3), encoded by ACINIS58_RS13365 or ACINIS58_RS06710 or ACINIS58_RS21135.
- ATP + Coenzyme A + Fatty acid (Anteiso-C17:0) ⇌ fa12coa,Anteiso-C17:0 CoA Anteisoheptadecanoyl-CoA + AMP + Diphosphate in the cytosol. fatty-acid--CoA ligase (ANTEISO17) (EC 6.2.1.3), encoded by ACINIS58_RS06710 or ACINIS58_RS21135 or ACINIS58_RS13365.
- ATP + Coenzyme A + Fatty acid (Iso-C14:0) ⇌ AMP + fa1coa,Iso-C14:0 CoA Isotetradecanoyl-CoA + Diphosphate in the cytosol. fatty-acid--CoA ligase (ISO14) (EC 6.2.1.3), encoded by ACINIS58_RS06710 or ACINIS58_RS21135 or ACINIS58_RS13365.
- ATP + Coenzyme A + Fatty acid (Iso-C15:0) ⇌ AMP + fa3coa,Iso-C15:0 CoA Isopentadecanoyl-CoA + Diphosphate in the cytosol. fatty-acid--CoA ligase (ISO15) (EC 6.2.1.3), encoded by ACINIS58_RS06710 or ACINIS58_RS21135 or ACINIS58_RS13365.
- ATP + Coenzyme A + Fatty acid (iso-C16:0) ⇌ AMP + fa6coa,Iso-C16:0 CoA Isohexadecanoyl-CoA + Diphosphate in the cytosol. fatty-acid--CoA ligase (ISO16) (EC 6.2.1.3), encoded by ACINIS58_RS13365 or ACINIS58_RS21135 or ACINIS58_RS06710.
- ATP + Coenzyme A + Fatty acid (Iso-C17:0) ⇌ AMP + fa11coa, Iso-C17:0 CoA Isoheptadecanoyl-CoA + Diphosphate in the cytosol. fatty-acid--CoA ligase (ISO17) (EC 6.2.1.3), encoded by ACINIS58_RS13365 or ACINIS58_RS21135 or ACINIS58_RS06710.
- Acetoacetyl-CoA + proton + Nicotinamide adenine dinucleotide - reduced ⇌ (S)-3-hydroxybutanoyl-CoA(4-) + Nicotinamide adenine dinucleotide in the cytosol. 3-hydroxyacyl-CoA dehydrogenase (acetoacetyl-CoA) (EC 1.1.1.35), encoded by (ACINIS58_RS23030 or ACINIS58_RS18635 or ACINIS58_RS21235 or ACINIS58_RS11130 or ACINIS58_RS06250) and ACINIS58_RS23030.
- (S)-3-hydroxybutanoyl-CoA(4-) ⇌ crotonoyl-CoA(4-) + Water in the cytosol. 3-hydroxyacyl-CoA dehydratase (3-hydroxybutanoyl-CoA) (EC 4.2.1.17), encoded by ACINIS58_RS20605 or ACINIS58_RS22585 or ACINIS58_RS21260 or ACINIS58_RS17280 or ACINIS58_RS19830 or ACINIS58_RS06250.
- 3-Oxohexanoyl-CoA + proton + Nicotinamide adenine dinucleotide - reduced ⇌ (S)-3-Hydroxyhexanoyl-CoA + Nicotinamide adenine dinucleotide in the cytosol. 3-hydroxyacyl-CoA dehydrogenase (3-oxohexanoyl-CoA) (EC 1.1.1.35), encoded by (ACINIS58_RS21235 or ACINIS58_RS23030 or ACINIS58_RS18635 or ACINIS58_RS06250 or ACINIS58_RS11130) and ACINIS58_RS23030.
- 3-Oxooctanoyl-CoA + proton + Nicotinamide adenine dinucleotide - reduced ⇌ (S)-3-Hydroxyoctanoyl-CoA + Nicotinamide adenine dinucleotide in the cytosol. 3-hydroxyacyl-CoA dehydrogenase (3-oxooctanoyl-CoA) (EC 1.1.1.35), encoded by (ACINIS58_RS18635 or ACINIS58_RS23030 or ACINIS58_RS21235 or ACINIS58_RS11130 or ACINIS58_RS06250) and ACINIS58_RS23030.
- (S)-3-Hydroxyoctanoyl-CoA ⇌ Water + trans-Oct-2-enoyl-CoA in the cytosol. 3-hydroxyacyl-CoA dehydratase (3-hydroxyoctanoyl-CoA) (EC 4.2.1.17), encoded by ACINIS58_RS20605 or ACINIS58_RS21260 or ACINIS58_RS22585 or ACINIS58_RS17280 or ACINIS58_RS19830 or ACINIS58_RS06250.
- proton + Nicotinamide adenine dinucleotide - reduced + trans-Oct-2-enoyl-CoA → Nicotinamide adenine dinucleotide + Octanoyl-CoA (n-C8:0CoA) in the cytosol. acyl-CoA dehydrogenase (octanoyl-CoA), reversed (EC 1.3.8.7, 1.3.8.8), encoded by ACINIS58_RS21785 or ACINIS58_RS05065 or ACINIS58_RS20570 or ACINIS58_RS09560 or ACINIS58_RS13830 or ACINIS58_RS05925.
- 3-Oxodecanoyl-CoA + proton + Nicotinamide adenine dinucleotide - reduced ⇌ (S)-3-Hydroxydecanoyl-CoA + Nicotinamide adenine dinucleotide in the cytosol. 3-hydroxyacyl-CoA dehydrogenase (3-oxodecanoyl-CoA) (EC 1.1.1.35), encoded by ACINIS58_RS23030 and (ACINIS58_RS11130 or ACINIS58_RS06250 or ACINIS58_RS18635 or ACINIS58_RS23030 or ACINIS58_RS21235).
- (S)-3-Hydroxydecanoyl-CoA ⇌ trans-Dec-2-enoyl-CoA + Water in the cytosol. 3-hydroxyacyl-CoA dehydratase (3-hydroxydecanoyl-CoA) (EC 4.2.1.17), encoded by ACINIS58_RS20605 or ACINIS58_RS21260 or ACINIS58_RS22585 or ACINIS58_RS17280 or ACINIS58_RS19830 or ACINIS58_RS06250.
- trans-Dec-2-enoyl-CoA + proton + Nicotinamide adenine dinucleotide - reduced → Decanoyl-CoA (n-C10:0CoA) + Nicotinamide adenine dinucleotide in the cytosol. acyl-CoA dehydrogenase (decanoyl-CoA), reversed (EC 1.3.8.7, 1.3.8.8), encoded by ACINIS58_RS05925 or ACINIS58_RS13830 or ACINIS58_RS21785 or ACINIS58_RS05065 or ACINIS58_RS20570 or ACINIS58_RS09560.
- 3-Oxododecanoyl-CoA + proton + Nicotinamide adenine dinucleotide - reduced ⇌ (S)-3-Hydroxydodecanoyl-CoA + Nicotinamide adenine dinucleotide in the cytosol. 3-hydroxyacyl-CoA dehydrogenase (3-oxododecanoyl-CoA) (EC 1.1.1.35), encoded by (ACINIS58_RS21235 or ACINIS58_RS23030 or ACINIS58_RS18635 or ACINIS58_RS06250 or ACINIS58_RS11130) and ACINIS58_RS23030.
- (S)-3-Hydroxydodecanoyl-CoA ⇌ trans-Dodec-2-enoyl-CoA + Water in the cytosol. 3-hydroxyacyl-CoA dehydratase (3-hydroxydodecanoyl-CoA) (EC 4.2.1.17), encoded by ACINIS58_RS22585 or ACINIS58_RS21260 or ACINIS58_RS17280 or ACINIS58_RS20605 or ACINIS58_RS06250 or ACINIS58_RS19830.
- trans-Dodec-2-enoyl-CoA + proton + Nicotinamide adenine dinucleotide - reduced → Dodecanoyl-CoA (n-C12:0CoA) + Nicotinamide adenine dinucleotide in the cytosol. acyl-CoA dehydrogenase (dodecanoyl-CoA), reversed (EC 1.3.8.7, 1.3.8.8), encoded by ACINIS58_RS13830 or ACINIS58_RS05925 or ACINIS58_RS05065 or ACINIS58_RS21785 or ACINIS58_RS09560 or ACINIS58_RS20570.
- 3-Oxotetradecanoyl-CoA + proton + Nicotinamide adenine dinucleotide - reduced ⇌ (S)-3-Hydroxytetradecanoyl-CoA + Nicotinamide adenine dinucleotide in the cytosol. 3-hydroxyacyl-CoA dehydrogenase (3-oxotetradecanoyl-CoA) (EC 1.1.1.35), encoded by (ACINIS58_RS18635 or ACINIS58_RS23030 or ACINIS58_RS21235 or ACINIS58_RS11130 or ACINIS58_RS06250) and ACINIS58_RS23030.
- (S)-3-Hydroxytetradecanoyl-CoA ⇌ Water + trans-Tetradec-2-enoyl-CoA in the cytosol. 3-hydroxyacyl-CoA dehydratase (3-hydroxytetradecanoyl-CoA) (EC 4.2.1.17), encoded by ACINIS58_RS17280 or ACINIS58_RS22585 or ACINIS58_RS21260 or ACINIS58_RS20605 or ACINIS58_RS06250 or ACINIS58_RS19830.
- proton + Nicotinamide adenine dinucleotide - reduced + trans-Tetradec-2-enoyl-CoA → Nicotinamide adenine dinucleotide + Tetradecanoyl-CoA (n-C14:0CoA) in the cytosol. acyl-CoA dehydrogenase (tetradecanoyl-CoA), reversed (EC 1.3.8.7, 1.3.8.8), encoded by ACINIS58_RS13830 or ACINIS58_RS05925 or ACINIS58_RS09560 or ACINIS58_RS20570 or ACINIS58_RS21785 or ACINIS58_RS05065.
- 3-oxopalmitoyl-CoA(4-) + proton + Nicotinamide adenine dinucleotide - reduced ⇌ (S)-3-Hydroxyhexadecanoyl-CoA + Nicotinamide adenine dinucleotide in the cytosol. 3-hydroxyacyl-CoA dehydrogenase (3-oxohexadecanoyl-CoA) (EC 1.1.1.35), encoded by ACINIS58_RS23030 and (ACINIS58_RS23030 or ACINIS58_RS18635 or ACINIS58_RS21235 or ACINIS58_RS11130 or ACINIS58_RS06250).
- (S)-3-Hydroxyhexadecanoyl-CoA ⇌ Water + trans-Hexadec-2-enoyl-CoA in the cytosol. 3-hydroxyacyl-CoA dehydratase (3-hydroxyhexadecanoyl-CoA) (EC 4.2.1.17), encoded by ACINIS58_RS22585 or ACINIS58_RS17280 or ACINIS58_RS21260 or ACINIS58_RS20605 or ACINIS58_RS06250 or ACINIS58_RS19830.
- proton + trans-Hexadec-2-enoyl-CoA + Nicotinamide adenine dinucleotide - reduced → Nicotinamide adenine dinucleotide + Palmitoyl-CoA (n-C16:0CoA) in the cytosol. acyl-CoA dehydrogenase (hexadecanoyl-CoA), irreversible (EC 1.3.8.7, 1.3.8.8), encoded by ACINIS58_RS05925 or ACINIS58_RS13830 or ACINIS58_RS09560 or ACINIS58_RS20570 or ACINIS58_RS21785 or ACINIS58_RS05065.
- (3S)-3-Hydroxyadipyl-CoA + Nicotinamide adenine dinucleotide → proton + Nicotinamide adenine dinucleotide - reduced + 3-Oxoadipyl-CoA in the cytosol. 3-hydroxyadipyl-CoA dehydrogenase (NADH) (EC 1.1.1.35), encoded by (ACINIS58_RS21235 or ACINIS58_RS18635 or ACINIS58_RS23030 or ACINIS58_RS06250 or ACINIS58_RS11130) and ACINIS58_RS23030.

Subsystem: Fatty acid synthesis